Glycerophospholipid metabolism in Fusobacterium nucleatum subsp vincentii 3 1 27
Subsystem of AGORA2 Fusobacterium nucleatum subsp vincentii 3 1 27, a genome-scale metabolic model of Fusobacterium nucleatum subsp vincentii 3 1 27, version 2.01. It holds 121 reactions and 17 genes.

- 14-methyl-hexa-decanoyl-ACP + Coenzyme A ⇌ acyl carrier protein + fa12coa,Anteiso-C17:0 CoA Anteisoheptadecanoyl-CoA in the cytosol. 14-methyl-hexa-decanoyl-ACP[acyl-carrier-protein] transferase (EC 2.3.1.180), encoded by 469602.3.peg.494. MetaNetX MNXR53361.
- 2-methylbutanoyl-CoA(4-) + acyl carrier protein ⇌ 2-methylbutanoyl-ACP,2-methylbutyryl-ACP + Coenzyme A in the cytosol. 2-methylbutanoyl-CoA[acyl-carrier-protein] transferase (EC 2.3.1.180), encoded by 469602.3.peg.494. MetaNetX MNXR53357.
- 12-methyl-tetra-decanoyl-ACP + Coenzyme A ⇌ acyl carrier protein + fa4coa,Anteiso-C15:0 CoA Anteisopentadecanoyl-CoA in the cytosol. 12-methyl-tetra-decanoyl-ACP[acyl-carrier-protein] transferase (EC 2.3.1.180), encoded by 469602.3.peg.494. MetaNetX MNXR53360.
- acyl carrier protein + isobutyryl-CoA(4-) ⇌ 2-methylpropionyl-ACP,isobutyryl-ACP + Coenzyme A in the cytosol. 2-methylpropionyl-CoA[acyl-carrier-protein] transferase (EC 2.3.1.180), encoded by 469602.3.peg.494. MetaNetX MNXR53359.
- 14-methyl-pentadecanoyl-ACP + Coenzyme A ⇌ acyl carrier protein + fa6coa,Iso-C16:0 CoA Isohexadecanoyl-CoA in the cytosol. 14-methyl-pentadecanoyl-ACP[acyl-carrier-protein] transferase (EC 2.3.1.180), encoded by 469602.3.peg.494. MetaNetX MNXR53365.
- 15-methyl-hexa-decanoyl-ACP + Coenzyme A ⇌ acyl carrier protein + fa11coa, Iso-C17:0 CoA Isoheptadecanoyl-CoA in the cytosol. 15-methyl-hexa-decanoyl-ACP[acyl-carrier-protein] transferase (EC 2.3.1.180), encoded by 469602.3.peg.494. MetaNetX MNXR53363.
- 13-methyl-tetra-decanoyl-ACP + Coenzyme A ⇌ acyl carrier protein + fa3coa,Iso-C15:0 CoA Isopentadecanoyl-CoA in the cytosol. 13-methyl-tetra-decanoyl-ACP[acyl-carrier-protein] transferase (EC 2.3.1.180), encoded by 469602.3.peg.494. MetaNetX MNXR53362.
- 12-methyl-tridecanoyl-ACP + Coenzyme A ⇌ acyl carrier protein + fa1coa,Iso-C14:0 CoA Isotetradecanoyl-CoA in the cytosol. 12-methyl-tridecanoyl-ACP[acyl-carrier-protein] transferase (EC 2.3.1.180), encoded by 469602.3.peg.494. MetaNetX MNXR53364.
- acyl carrier protein + Isovaleryl-CoA ⇌ 3-methylbutanoyl-ACP,isovaleryl-ACP + Coenzyme A in the cytosol. 3-methylbutanoyl-CoA[acyl-carrier-protein] transferase (EC 2.3.1.180), encoded by 469602.3.peg.494. MetaNetX MNXR53358.
- Coenzyme A + Palmitoyl-ACP (n-C16:0ACP) ⇌ acyl carrier protein + Palmitoyl-CoA (n-C16:0CoA) in the cytosol. hexadecanoyl-ACP[acyl-carrier-protein] transferase (EC 2.3.1.180), encoded by 469602.3.peg.494. MetaNetX MNXR78083.
- Coenzyme A + Octadecanoyl-ACP (n-C18:0ACP) ⇌ acyl carrier protein + Stearoyl-CoA (n-C18:0CoA) in the cytosol. stearyl-ACP[acyl-carrier-protein] transferase (EC 2.3.1.180), encoded by 469602.3.peg.494. MetaNetX MNXR53368.
- Coenzyme A + Myristoyl-ACP (n-C14:0ACP) ⇌ acyl carrier protein + Tetradecanoyl-CoA (n-C14:0CoA) in the cytosol. tetradecanoyl-ACP[acyl-carrier-protein] transferase (EC 2.3.1.180), encoded by 469602.3.peg.494. MetaNetX MNXR53366.
- 1-tetradecanoyl-sn-glycerol 3-phosphate + Tetradecanoyl-CoA (n-C14:0CoA) → Coenzyme A + 1,2-ditetradecanoyl-sn-glycerol 3-phosphate in the cytosol. myristoyl-1-acylglycerol-3-phosphate O-acyltransferase (EC 2.3.1.51), encoded by 469602.3.peg.840. MetaNetX MNXR94333.
- CTP + proton + 1,2-ditetradecanoyl-sn-glycerol 3-phosphate → CDP-1,2-ditetradecanoylglycerol + Diphosphate in the cytosol. CDP-diacylglycerol synthetase (n-C14:0) (EC 2.7.7.41), encoded by 469602.3.peg.620 or 469602.3.peg.636. MetaNetX MNXR82152.
- CDP-1,2-ditetradecanoylglycerol + Glycerol 3-phosphate → CMP + proton + Phosphatidylglycerophosphate (ditetradecanoyl, n-C14:0) in the cytosol. Phosphatidylglycerol synthase (n-C14:0) (EC 2.7.8.5), encoded by 469602.3.peg.1587 or 469602.3.peg.637. MetaNetX MNXR69693.
- Water + Phosphatidylglycerophosphate (ditetradecanoyl, n-C14:0) → Phosphatidylglycerol (ditetradecanoyl, n-C14:0) + hydrogenphosphate in the cytosol. phosphatidylglycerol phosphate phosphatase (n-C14:0) (EC 3.1.3.27), encoded by 469602.3.peg.97. MetaNetX MNXR94243.
- 2 Phosphatidylglycerol (ditetradecanoyl, n-C14:0) ⇌ cardiolipin (tetratetradecanoyl, n-C14:0) + Glycerol in the cytosol. myristoyl-cardiolipin synthase (EC 2.7.8.-), encoded by 469602.3.peg.1017. MetaNetX MNXR94338.
- 2 Phosphatidylglycerol (dihexadecanoyl, n-C16:0) ⇌ cardiolipin (tetrahexadecanoyl, n-C16:0) + Glycerol in the cytosol. palmitoyl-cardiolipin synthase (EC 2.7.8.-), encoded by 469602.3.peg.1017. MetaNetX MNXR80553.
- 2 Phosphatidylglycerol (dioctadecanoyl, n-C18:0) ⇌ cardiolipin (tetraoctadecanoyl, n-C18:0) + Glycerol in the cytosol. stearoyl-cardiolipin synthase (EC 2.7.8.-), encoded by 469602.3.peg.1017. MetaNetX MNXR80555.
- 2 Phosphatidylglycerol (12-methyl-tetradecanoyl, anteiso-C15) ⇌ cardiolipin (12-methyl-tetradecanoyl, anteiso-C15) + Glycerol in the cytosol. anteisopentadecanoyl-cardiolipin synthase (EC 2.7.8.-), encoded by 469602.3.peg.1017. MetaNetX MNXR80560.
- 2 Phosphatidylglycerol (14-methyl-hexadecanoyl, anteiso-C17) ⇌ cardiolipin (14-methyl-hexadecanoyl, anteiso-C17) + Glycerol in the cytosol. anteisoheptadecanoyl-cardiolipin synthase (EC 2.7.8.-), encoded by 469602.3.peg.1017. MetaNetX MNXR80557.
- 2 Phosphatidylglycerol (12-methyltridecanoyl, iso-C14) ⇌ cardiolipin (12-methyl-tridecanoyl, iso-C14) + Glycerol in the cytosol. isotetradecanoyl-cardiolipin synthase (EC 2.7.8.-), encoded by 469602.3.peg.1017. MetaNetX MNXR80558.
- 2 Phosphatidylglycerol (13-methyltetradecanoyl, iso-C15) ⇌ cardiolipin (13-methyl-tetradecanoyl, iso-C15) + Glycerol in the cytosol. isopentadecanoyl-cardiolipin synthase (EC 2.7.8.-), encoded by 469602.3.peg.1017. MetaNetX MNXR80559.
- 2 Phosphatidylglycerol (14-methylpentadecanoyl, iso-C16) ⇌ cardiolipin (14-methyl-pentadecanoyl, iso-C16) + Glycerol in the cytosol. isohexadecanoyl-cardiolipin synthase (EC 2.7.8.-), encoded by 469602.3.peg.1017. MetaNetX MNXR80561.
- 2 Phosphatidylglycerol (15-methyl-hexadecanoyl, iso-C17) ⇌ cardiolipin (15-methyl-hexadecanoyl, iso-C17) + Glycerol in the cytosol. isoheptadecanoyl-cardiolipin synthase (EC 2.7.8.-), encoded by 469602.3.peg.1017. MetaNetX MNXR80556.
- ATP + Glycerol → ADP + Glycerol 3-phosphate + proton in the cytosol. Glycerol Kinase (EC 2.7.1.30), encoded by 469602.3.peg.460. Rhea 21647; KEGG R00847; MetaNetX MNXR100348.
- Dodecanoyl-ACP (n-C12:0ACP) + Glycerol 3-phosphate → 1-acyl-sn-glycerol 3-phosphate(2-) + acyl carrier protein in the cytosol. glycerol-3-phosphate acyltransferase (C12:0) (EC 2.3.1.15), encoded by 469602.3.peg.1364 and 469602.3.peg.492. MetaNetX MNXR55513.
- 1-acyl-sn-glycerol 3-phosphate(2-) + Dodecanoyl-ACP (n-C12:0ACP) → acyl carrier protein + 1,2-didodecanoyl-sn-glycerol 3-phosphate in the cytosol. 1-tetradecanoyl-sn-glycerol 3-phosphate O-acyltransferase (n-C12:0) (EC 2.3.1.51), encoded by 469602.3.peg.840. MetaNetX MNXR68311.
- CTP + proton + 1,2-didodecanoyl-sn-glycerol 3-phosphate → CDP-1,2-didodecanoylglycerol + Diphosphate in the cytosol. CDP-diacylglycerol synthetase (n-C12:0) (EC 2.7.7.41), encoded by 469602.3.peg.620 or 469602.3.peg.636. MetaNetX MNXR68647.
- CDP-1,2-didodecanoylglycerol + Glycerol 3-phosphate → CMP + proton + Phosphatidylglycerophosphate (didodecanoyl, n-C12:0) in the cytosol. Phosphatidylglycerol synthase (n-C12:0) (EC 2.7.8.5), encoded by 469602.3.peg.1587 or 469602.3.peg.637. MetaNetX MNXR69692.
- Water + Phosphatidylglycerophosphate (didodecanoyl, n-C12:0) → Phosphatidylglycerol (didodecanoyl, n-C12:0) + hydrogenphosphate in the cytosol. phosphatidylglycerol phosphate phosphatase (n-C14:0) (EC 3.1.3.27), encoded by 469602.3.peg.97. MetaNetX MNXR69680.
- CDP-1,2-didodecanoylglycerol + L-serine → CMP + proton + phosphatidylserine (didodecanoyl, n-C12:0) in the cytosol. Phosphatidylserine syntase (n-C12:0) (EC 2.7.8.8), encoded by 469602.3.peg.952. MetaNetX MNXR69812.
- proton + phosphatidylserine (didodecanoyl, n-C12:0) → Carbon dioxide + phosphatidylethanolamine (didodecanoyl, n-C12:0) in the cytosol. Phosphatidylserine decarboxylase (n-C12:0) (EC 4.1.1.65), encoded by 469602.3.peg.1895. MetaNetX MNXR84034.
- Glycerol 3-phosphate + Myristoyl-ACP (n-C14:0ACP) → 1-tetradecanoyl-sn-glycerol 3-phosphate + acyl carrier protein in the cytosol. glycerol-3-phosphate acyltransferase (C14:0) (EC 2.3.1.15), encoded by 469602.3.peg.1364 and 469602.3.peg.492. MetaNetX MNXR69065.
- 1-tetradecanoyl-sn-glycerol 3-phosphate + Myristoyl-ACP (n-C14:0ACP) → acyl carrier protein + 1,2-ditetradecanoyl-sn-glycerol 3-phosphate in the cytosol. 1-tetradecanoyl-sn-glycerol 3-phosphate O-acyltransferase (n-C14:0) (EC 2.3.1.51), encoded by 469602.3.peg.840. MetaNetX MNXR81582.
- Glycerol 3-phosphate + cis-tetradec-7-enoyl-[acyl-carrier protein] (n-C14:1) → 1-tetradec-7-enoyl-sn-glycerol 3-phosphate + acyl carrier protein in the cytosol. glycerol-3-phosphate acyltransferase (C14:1) (EC 2.3.1.15), encoded by 469602.3.peg.1364 and 469602.3.peg.492. MetaNetX MNXR69066.
- 1-tetradec-7-enoyl-sn-glycerol 3-phosphate + cis-tetradec-7-enoyl-[acyl-carrier protein] (n-C14:1) → acyl carrier protein + 1,2-ditetradec-7-enoyl-sn-glycerol 3-phosphate in the cytosol. 1-tetradec-7-enoyl-sn-glycerol 3-phosphate O-acyltransferase (n-C14:1) (EC 2.3.1.51), encoded by 469602.3.peg.840. MetaNetX MNXR68313.
- CTP + proton + 1,2-ditetradec-7-enoyl-sn-glycerol 3-phosphate → CDP-1,2-ditetradec-7-enoylglycerol + Diphosphate in the cytosol. CDP-diacylglycerol synthetase (n-C14:1) (EC 2.7.7.41), encoded by 469602.3.peg.620 or 469602.3.peg.636. MetaNetX MNXR68649.
- CDP-1,2-ditetradec-7-enoylglycerol + Glycerol 3-phosphate → CMP + proton + Phosphatidylglycerophosphate (ditetradec-7-enoyl, n-C14:1) in the cytosol. Phosphatidylglycerol synthase (n-C14:1) (EC 2.7.8.5), encoded by 469602.3.peg.1587 or 469602.3.peg.637. MetaNetX MNXR69694.
- Water + Phosphatidylglycerophosphate (ditetradec-7-enoyl, n-C14:1) → Phosphatidylglycerol (ditetradec-7-enoyl, n-C14:1) + hydrogenphosphate in the cytosol. phosphatidylglycerol phosphate phosphatase (n-C14:1) (EC 3.1.3.27), encoded by 469602.3.peg.97. MetaNetX MNXR94244.
- CDP-1,2-ditetradec-7-enoylglycerol + L-serine → CMP + proton + phosphatidylserine (ditetradec-7-enoyl, n-C14:1) in the cytosol. Phosphatidylserine syntase (n-C14:1) (EC 2.7.8.8), encoded by 469602.3.peg.952. MetaNetX MNXR69814.
- proton + phosphatidylserine (ditetradec-7-enoyl, n-C14:1) → Carbon dioxide + phosphatidylethanolamine (ditetradec-7-enoyl, n-C14:1) in the cytosol. Phosphatidylserine decarboxylase (n-C14:1) (EC 4.1.1.65), encoded by 469602.3.peg.1895. MetaNetX MNXR94266.
- Glycerol 3-phosphate + Palmitoyl-ACP (n-C16:0ACP) → 1-hexadecanoyl-sn-glycerol 3-phosphate + acyl carrier protein in the cytosol. glycerol-3-phosphate acyltransferase (C16:0) (EC 2.3.1.15), encoded by 469602.3.peg.1364 and 469602.3.peg.492. MetaNetX MNXR69067.
- 1-hexadecanoyl-sn-glycerol 3-phosphate + Palmitoyl-CoA (n-C16:0CoA) → Coenzyme A + 1,2-dihexadecanoyl-sn-glycerol 3-phosphate in the cytosol. palmitoyl-1-acylglycerol-3-phosphate O-acyltransferase (EC 2.3.1.51), encoded by 469602.3.peg.840. MetaNetX MNXR94332.
- CTP + proton + 1,2-dihexadecanoyl-sn-glycerol 3-phosphate → CDP-1,2-dihexadecanoylglycerol + Diphosphate in the cytosol. CDP-diacylglycerol synthetase (n-C16:0) (EC 2.7.7.41), encoded by 469602.3.peg.620 or 469602.3.peg.636. MetaNetX MNXR82153.
- CDP-1,2-dihexadecanoylglycerol + Glycerol 3-phosphate → CMP + proton + Phosphatidylglycerophosphate (dihexadecanoyl, n-C16:0) in the cytosol. Phosphatidylglycerol synthase (n-C16:0) (EC 2.7.8.5), encoded by 469602.3.peg.1587 or 469602.3.peg.637. MetaNetX MNXR69695.
- Water + Phosphatidylglycerophosphate (dihexadecanoyl, n-C16:0) → Phosphatidylglycerol (dihexadecanoyl, n-C16:0) + hydrogenphosphate in the cytosol. phosphatidylglycerol phosphate phosphatase (n-C16:0) (EC 3.1.3.27), encoded by 469602.3.peg.97. MetaNetX MNXR69683.
- CDP-1,2-dihexadecanoylglycerol + L-serine → CMP + proton + phosphatidylserine (dihexadecanoyl, n-C16:0) in the cytosol. Phosphatidylserine syntase (n-C16:0) (EC 2.7.8.8), encoded by 469602.3.peg.952. MetaNetX MNXR69815.
- proton + phosphatidylserine (dihexadecanoyl, n-C16:0) → Carbon dioxide + phosphatidylethanolamine (dihexadecanoyl, n-C16:0) in the cytosol. Phosphatidylserine decarboxylase (n-C16:0) (EC 4.1.1.65), encoded by 469602.3.peg.1895. MetaNetX MNXR69804.
- 1-hexadecanoyl-sn-glycerol 3-phosphate + Palmitoyl-ACP (n-C16:0ACP) → acyl carrier protein + 1,2-dihexadecanoyl-sn-glycerol 3-phosphate in the cytosol. 1-hexadecanoyl-sn-glycerol 3-phosphate O-acyltransferase (n-C16:0) (EC 2.3.1.51), encoded by 469602.3.peg.840. MetaNetX MNXR81583.
- Glycerol 3-phosphate + cis-hexadec-9-enoyl-[acyl-carrier protein] (n-C16:1) → 1-hexadec-9-enoyl-sn-glycerol 3-phosphate + acyl carrier protein in the cytosol. glycerol-3-phosphate acyltransferase (C16:1) (EC 2.3.1.15), encoded by 469602.3.peg.1364 and 469602.3.peg.492. MetaNetX MNXR82925.
- 1-hexadec-9-enoyl-sn-glycerol 3-phosphate + cis-hexadec-9-enoyl-[acyl-carrier protein] (n-C16:1) → acyl carrier protein + 1,2-dihexadec-9-enoyl-sn-glycerol 3-phosphate in the cytosol. 1-hexadec-7-enoyl-sn-glycerol 3-phosphate O-acyltransferase (n-C16:1) (EC 2.3.1.51), encoded by 469602.3.peg.840. MetaNetX MNXR81585.
- CTP + proton + 1,2-dihexadec-9-enoyl-sn-glycerol 3-phosphate → CDP-1,2-dihexadec-9-enoylglycerol + Diphosphate in the cytosol. CDP-diacylglycerol synthetase (n-C16:1) (EC 2.7.7.41), encoded by 469602.3.peg.620 or 469602.3.peg.636. MetaNetX MNXR68652.
- CDP-1,2-dihexadec-9-enoylglycerol + Glycerol 3-phosphate → CMP + proton + Phosphatidylglycerophosphate (dihexadec-9-enoyl, n-C16:1) in the cytosol. Phosphatidylglycerol synthase (n-C16:1) (EC 2.7.8.5), encoded by 469602.3.peg.1587 or 469602.3.peg.637. MetaNetX MNXR69697.
- Water + Phosphatidylglycerophosphate (dihexadec-9-enoyl, n-C16:1) → Phosphatidylglycerol (dihexadec-9-enoyl, n-C16:1) + hydrogenphosphate in the cytosol. phosphatidylglycerol phosphate phosphatase (n-C16:1) (EC 3.1.3.27), encoded by 469602.3.peg.97. MetaNetX MNXR69685.
- CDP-1,2-dihexadec-9-enoylglycerol + L-serine → CMP + proton + phosphatidylserine (dihexadec-9-enoyl, n-C16:1) in the cytosol. Phosphatidylserine syntase (n-C16:1) (EC 2.7.8.8), encoded by 469602.3.peg.952. MetaNetX MNXR69816.
- proton + phosphatidylserine (dihexadec-9-enoyl, n-C16:1) → Carbon dioxide + phosphatidylethanolamine (dihexadec-9enoyl, n-C16:1) in the cytosol. Phosphatidylserine decarboxylase (n-C16:1) (EC 4.1.1.65), encoded by 469602.3.peg.1895. MetaNetX MNXR84036.
- Glycerol 3-phosphate + Octadecanoyl-ACP (n-C18:0ACP) → 1-octadecanoyl-sn-glycerol 3-phosphate + acyl carrier protein in the cytosol. glycerol-3-phosphate acyltransferase (C18:0) (EC 2.3.1.15), encoded by 469602.3.peg.1364 and 469602.3.peg.492. MetaNetX MNXR82926.
- 1-octadecanoyl-sn-glycerol 3-phosphate + Stearoyl-CoA (n-C18:0CoA) → Coenzyme A + 1,2-dioctadecanoyl-sn-glycerol 3-phosphate in the cytosol. stearoyl-1-acylglycerol-3-phosphate O-acyltransferase (EC 2.3.1.51), encoded by 469602.3.peg.840. MetaNetX MNXR94334.
- CTP + proton + 1,2-dioctadecanoyl-sn-glycerol 3-phosphate → CDP-1,2-dioctadecanoylglycerol + Diphosphate in the cytosol. CDP-diacylglycerol synthetase (n-C18:0) (EC 2.7.7.41), encoded by 469602.3.peg.620 or 469602.3.peg.636. MetaNetX MNXR82154.
- CDP-1,2-dioctadecanoylglycerol + Glycerol 3-phosphate → CMP + proton + Phosphatidylglycerophosphate (dioctadecanoyl, n-C18:0) in the cytosol. Phosphatidylglycerol synthase (n-C18:0) (EC 2.7.8.5), encoded by 469602.3.peg.1587 or 469602.3.peg.637. MetaNetX MNXR69698.
- Water + Phosphatidylglycerophosphate (dioctadecanoyl, n-C18:0) → Phosphatidylglycerol (dioctadecanoyl, n-C18:0) + hydrogenphosphate in the cytosol. phosphatidylglycerol phosphate phosphatase (n-C18:0) (EC 3.1.3.27), encoded by 469602.3.peg.97. MetaNetX MNXR69686.
- CDP-1,2-dioctadecanoylglycerol + L-serine → CMP + proton + phosphatidylserine (dioctadecanoyl, n-C18:0) in the cytosol. Phosphatidylserine syntase (n-C18:0) (EC 2.7.8.8), encoded by 469602.3.peg.952. MetaNetX MNXR69817.
- proton + phosphatidylserine (dioctadecanoyl, n-C18:0) → Carbon dioxide + phosphatidylethanolamine (dioctadecanoyl, n-C18:0) in the cytosol. Phosphatidylserine decarboxylase (n-C18:0) (EC 4.1.1.65), encoded by 469602.3.peg.1895. MetaNetX MNXR69806.
- 1-octadecanoyl-sn-glycerol 3-phosphate + Octadecanoyl-ACP (n-C18:0ACP) → acyl carrier protein + 1,2-dioctadecanoyl-sn-glycerol 3-phosphate in the cytosol. 1-octadecanoyl-sn-glycerol 3-phosphate O-acyltransferase (n-C18:0) (EC 2.3.1.51), encoded by 469602.3.peg.840. MetaNetX MNXR81586.
- Glycerol 3-phosphate + cis-octadec-11-enoyl-[acyl-carrier protein] (n-C18:1) → 1-octadec-11-enoyl-sn-glycerol 3-phosphate + acyl carrier protein in the cytosol. glycerol-3-phosphate acyltransferase (C18:1) (EC 2.3.1.15), encoded by 469602.3.peg.1364 and 469602.3.peg.492. MetaNetX MNXR82928.
- 1-octadec-11-enoyl-sn-glycerol 3-phosphate + cis-octadec-11-enoyl-[acyl-carrier protein] (n-C18:1) → acyl carrier protein + 1,2-dioctadec-11-enoyl-sn-glycerol 3-phosphate in the cytosol. 1-octadec-7-enoyl-sn-glycerol 3-phosphate O-acyltransferase (n-C18:1) (EC 2.3.1.51), encoded by 469602.3.peg.840. MetaNetX MNXR81588.
- CTP + proton + 1,2-dioctadec-11-enoyl-sn-glycerol 3-phosphate → CDP-1,2-dioctadec-11-enoylglycerol + Diphosphate in the cytosol. CDP-diacylglycerol synthetase (n-C18:1) (EC 2.7.7.41), encoded by 469602.3.peg.620 or 469602.3.peg.636. MetaNetX MNXR68654.
- CDP-1,2-dioctadec-11-enoylglycerol + Glycerol 3-phosphate → CMP + proton + Phosphatidylglycerophosphate (dioctadec-11-enoyl, n-C18:1) in the cytosol. Phosphatidylglycerol synthase (n-C18:1) (EC 2.7.8.5), encoded by 469602.3.peg.1587 or 469602.3.peg.637. MetaNetX MNXR69699.
- Water + Phosphatidylglycerophosphate (dioctadec-11-enoyl, n-C18:1) → Phosphatidylglycerol (dioctadec-11-enoyl, n-C18:1) + hydrogenphosphate in the cytosol. phosphatidylglycerol phosphate phosphatase (n-C18:1) (EC 3.1.3.27), encoded by 469602.3.peg.97. MetaNetX MNXR69687.
- CDP-1,2-dioctadec-11-enoylglycerol + L-serine → CMP + proton + phosphatidylserine (dioctadec-11-enoyl, n-C18:1) in the cytosol. Phosphatidylserine syntase (n-C18:1) (EC 2.7.8.8), encoded by 469602.3.peg.952. MetaNetX MNXR69818.
- proton + phosphatidylserine (dioctadec-11-enoyl, n-C18:1) → Carbon dioxide + phosphatidylethanolamine (dioctadec-11-enoyl, n-C18:1) in the cytosol. Phosphatidylserine decarboxylase (n-C18:1) (EC 4.1.1.65), encoded by 469602.3.peg.1895. MetaNetX MNXR69807.
- fa4coa,Anteiso-C15:0 CoA Anteisopentadecanoyl-CoA + Glycerol 3-phosphate + proton → 1-anteisopentadecanoyl-sn-glycerol 3-phosphate (12-methyl-tetradecanoyl, anteiso-C15) + Coenzyme A in the cytosol. anteisopentadecanoyl-glycerol-3-phosphate O-acyltransferase (EC 2.3.1.15), encoded by 469602.3.peg.1364 and 469602.3.peg.492. MetaNetX MNXR28666.
- 1-anteisopentadecanoyl-sn-glycerol 3-phosphate (12-methyl-tetradecanoyl, anteiso-C15) + fa4coa,Anteiso-C15:0 CoA Anteisopentadecanoyl-CoA → Coenzyme A + proton + 1,2-dianteisopentadecanoyl-sn-glycerol 3-phosphate (12-methyl-tetradecanoyl, anteiso-C15) in the cytosol. anteisopentadecanoyl-1-acylglycerol-3-phosphate O-acyltransferase (EC 2.3.1.51), encoded by 469602.3.peg.840. MetaNetX MNXR28675.
- CTP + proton + 1,2-dianteisopentadecanoyl-sn-glycerol 3-phosphate (12-methyl-tetradecanoyl, anteiso-C15) → CDP-1,2-dianteisopentadecanoylglycerol (12-methyl-tetradecanoyl, anteiso-C15) + Diphosphate in the cytosol. anteisopentadecanoyl-phosphatidate cytidylyltransferase (EC 2.7.7.41), encoded by 469602.3.peg.620 or 469602.3.peg.636. MetaNetX MNXR80505.
- CDP-1,2-dianteisopentadecanoylglycerol (12-methyl-tetradecanoyl, anteiso-C15) + Glycerol 3-phosphate → CMP + proton + Phosphatidylglycerophosphate (12-methyl-tetradecanoyl, anteiso-C15) in the cytosol. anteisopentadecanoyl-CDPdiacylglycerolsn-glycerol-3-phosphate 3-phosphatidyltransferase (EC 2.7.8.5), encoded by 469602.3.peg.1587 or 469602.3.peg.637. MetaNetX MNXR28720.
- Water + Phosphatidylglycerophosphate (12-methyl-tetradecanoyl, anteiso-C15) → Phosphatidylglycerol (12-methyl-tetradecanoyl, anteiso-C15) + hydrogenphosphate in the cytosol. anteisopentadecanoyl-Phosphatidylglycerophosphate phosphohydrolase (EC 3.1.3.27), encoded by 469602.3.peg.97. MetaNetX MNXR28726.
- CDP-1,2-dianteisopentadecanoylglycerol (12-methyl-tetradecanoyl, anteiso-C15) + L-serine → CMP + proton + Phosphatidylserine (12-methyl-tetradecanoyl, anteiso-C15) in the cytosol. anteisopentadecanoyl-CDPdiacylglycerol-serine O-phosphatidyltransferase (EC 2.7.8.8), encoded by 469602.3.peg.952. MetaNetX MNXR28687.
- proton + Phosphatidylserine (12-methyl-tetradecanoyl, anteiso-C15) → Carbon dioxide + Phosphatidylethanolamine (12-methyl-tetradecanoyl, anteiso-C15) in the cytosol. anteisopentadecanoyl-phosphatidylserine decarboxylase (EC 4.1.1.65), encoded by 469602.3.peg.1895. MetaNetX MNXR28693.
- fa12coa,Anteiso-C17:0 CoA Anteisoheptadecanoyl-CoA + Glycerol 3-phosphate → 1-anteisoheptadecanoyl-sn-glycerol 3-phosphate (14-methyl-hexadecanoyl, anteiso-C17) + Coenzyme A in the cytosol. anteisoheptadecanoyl-glycerol-3-phosphate O-acyltransferase (EC 2.3.1.15), encoded by 469602.3.peg.1364 and 469602.3.peg.492. MetaNetX MNXR28663.
- 1-anteisoheptadecanoyl-sn-glycerol 3-phosphate (14-methyl-hexadecanoyl, anteiso-C17) + fa12coa,Anteiso-C17:0 CoA Anteisoheptadecanoyl-CoA → Coenzyme A + 1,2-dianteisoheptadecanoyl-sn-glycerol 3-phosphate (14-methyl-hexadecanoyl, anteiso-C17) in the cytosol. anteisoheptadecanoyl-1-acylglycerol-3-phosphate O-acyltransferase (EC 2.3.1.51), encoded by 469602.3.peg.840. MetaNetX MNXR28671.
- CTP + proton + 1,2-dianteisoheptadecanoyl-sn-glycerol 3-phosphate (14-methyl-hexadecanoyl, anteiso-C17) → CDP-1,2-dianteisoheptadecanoylglycerol (14-methyl-hexadecanoyl, anteiso-C17) + Diphosphate in the cytosol. anteisoheptadecanoyl-phosphatidate cytidylyltransferase (EC 2.7.7.41), encoded by 469602.3.peg.620 or 469602.3.peg.636. MetaNetX MNXR80502.
- CDP-1,2-dianteisoheptadecanoylglycerol (14-methyl-hexadecanoyl, anteiso-C17) + Glycerol 3-phosphate → CMP + proton + Phosphatidylglycerophosphate (14-methyl-hexadecanoyl, anteiso-C17) in the cytosol. anteisoheptadecanoyl-CDPdiacylglycerolsn-glycerol-3-phosphate 3-phosphatidyltransferase (EC 2.7.8.5), encoded by 469602.3.peg.1587 or 469602.3.peg.637. MetaNetX MNXR28717.
- Water + Phosphatidylglycerophosphate (14-methyl-hexadecanoyl, anteiso-C17) → Phosphatidylglycerol (14-methyl-hexadecanoyl, anteiso-C17) + hydrogenphosphate in the cytosol. anteisoheptadecanoyl-Phosphatidylglycerophosphate phosphohydrolase (EC 3.1.3.27), encoded by 469602.3.peg.97. MetaNetX MNXR28723.
- CDP-1,2-dianteisoheptadecanoylglycerol (14-methyl-hexadecanoyl, anteiso-C17) + L-serine → CMP + proton + Phosphatidylserine (14-methyl-hexadecanoyl, anteiso-C17) in the cytosol. anteisoheptadecanoyl-CDPdiacylglycerol-serine O-phosphatidyltransferase (EC 2.7.8.8), encoded by 469602.3.peg.952. MetaNetX MNXR28684.
- proton + Phosphatidylserine (14-methyl-hexadecanoyl, anteiso-C17) → Carbon dioxide + Phosphatidylethanolamine (14-methyl-hexadecanoyl, anteiso-C17) in the cytosol. anteisoheptadecanoyl-phosphatidylserine decarboxylase (EC 4.1.1.65), encoded by 469602.3.peg.1895. MetaNetX MNXR28690.
- Glycerol 3-phosphate + proton + fa1coa,Iso-C14:0 CoA Isotetradecanoyl-CoA → 1-isotetradecanoyl-sn-glycerol 3-phosphate (12-methyl-tridecanoyl, iso-C14) + Coenzyme A in the cytosol. isotetradecanoyl-glycerol-3-phosphate O-acyltransferase (EC 2.3.1.15), encoded by 469602.3.peg.1364 and 469602.3.peg.492. MetaNetX MNXR28664.
- 1-isotetradecanoyl-sn-glycerol 3-phosphate (12-methyl-tridecanoyl, iso-C14) + fa1coa,Iso-C14:0 CoA Isotetradecanoyl-CoA → Coenzyme A + proton + 1,2-diisotetradecanoyl-sn-glycerol 3-phosphate (12-methyl-tridecanoyl, iso-C14) in the cytosol. isotetradecanoyl-1-acylglycerol-3-phosphate O-acyltransferase (EC 2.3.1.51), encoded by 469602.3.peg.840. MetaNetX MNXR28673.
- CTP + proton + 1,2-diisotetradecanoyl-sn-glycerol 3-phosphate (12-methyl-tridecanoyl, iso-C14) → CDP-1,2-diisotetradecanoylglycerol (12-methyl-tridecanoyl, iso-C14) + Diphosphate in the cytosol. isotetradecanoyl-phosphatidate cytidylyltransferase (EC 2.7.7.41), encoded by 469602.3.peg.620 or 469602.3.peg.636. MetaNetX MNXR80503.
- CDP-1,2-diisotetradecanoylglycerol (12-methyl-tridecanoyl, iso-C14) + Glycerol 3-phosphate → CMP + proton + Phosphatidylglycerophosphate (12-methyltridecanoyl, iso-C14) in the cytosol. isotetradecanoyl-CDPdiacylglycerolsn-glycerol-3-phosphate 3-phosphatidyltransferase (EC 2.7.8.5), encoded by 469602.3.peg.1587 or 469602.3.peg.637. MetaNetX MNXR28718.
- Water + Phosphatidylglycerophosphate (12-methyltridecanoyl, iso-C14) → Phosphatidylglycerol (12-methyltridecanoyl, iso-C14) + hydrogenphosphate in the cytosol. isotetradecanoyl-Phosphatidylglycerophosphate phosphohydrolase (EC 3.1.3.27), encoded by 469602.3.peg.97. MetaNetX MNXR28724.
- CDP-1,2-diisotetradecanoylglycerol (12-methyl-tridecanoyl, iso-C14) + L-serine → CMP + proton + Phosphatidylserine (12-methyl-tridecanoyl, iso-C14) in the cytosol. isotetradecanoyl-CDPdiacylglycerol-serine O-phosphatidyltransferase (EC 2.7.8.8), encoded by 469602.3.peg.952. MetaNetX MNXR28685.
- proton + Phosphatidylserine (12-methyl-tridecanoyl, iso-C14) → Carbon dioxide + Phosphatidylethanolamine (12-methyl-tridecanoyl, iso-C14) in the cytosol. isotetradecanoyl-phosphatidylserine decarboxylase (EC 4.1.1.65), encoded by 469602.3.peg.1895. MetaNetX MNXR28691.
- Glycerol 3-phosphate + proton + fa3coa,Iso-C15:0 CoA Isopentadecanoyl-CoA → 1-isopentadecanoyl-sn-glycerol 3-phosphate (13-methyl-tetradecanoyl, iso-C15) + Coenzyme A in the cytosol. isopentadecanoyl-glycerol-3-phosphate O-acyltransferase (EC 2.3.1.15), encoded by 469602.3.peg.1364 and 469602.3.peg.492. MetaNetX MNXR28665.
- 1-isopentadecanoyl-sn-glycerol 3-phosphate (13-methyl-tetradecanoyl, iso-C15) + fa3coa,Iso-C15:0 CoA Isopentadecanoyl-CoA → Coenzyme A + proton + 1,2-diisopentadecanoyl-sn-glycerol 3-phosphate (13-methyl-tetradecanoyl, iso-C15) in the cytosol. isopentadecanoyl-1-acylglycerol-3-phosphate O-acyltransferase (EC 2.3.1.51), encoded by 469602.3.peg.840. MetaNetX MNXR28674.
- CTP + proton + 1,2-diisopentadecanoyl-sn-glycerol 3-phosphate (13-methyl-tetradecanoyl, iso-C15) → CDP-1,2-diisopentadecanoylglycerol (13-methyl-tetradecanoyl, iso-C15) + Diphosphate in the cytosol. isopentadecanoyl-phosphatidate cytidylyltransferase (EC 2.7.7.41), encoded by 469602.3.peg.620 or 469602.3.peg.636. MetaNetX MNXR80504.
- CDP-1,2-diisopentadecanoylglycerol (13-methyl-tetradecanoyl, iso-C15) + Glycerol 3-phosphate → CMP + proton + Phosphatidylglycerophosphate (13-methyltetradecanoyl, iso-C15) in the cytosol. isopentadecanoyl-CDPdiacylglycerolsn-glycerol-3-phosphate 3-phosphatidyltransferase (EC 2.7.8.5), encoded by 469602.3.peg.1587 or 469602.3.peg.637. MetaNetX MNXR28719.
- Water + Phosphatidylglycerophosphate (13-methyltetradecanoyl, iso-C15) → Phosphatidylglycerol (13-methyltetradecanoyl, iso-C15) + hydrogenphosphate in the cytosol. isopentadecanoyl-Phosphatidylglycerophosphate phosphohydrolase (EC 3.1.3.27), encoded by 469602.3.peg.97. MetaNetX MNXR28725.
- CDP-1,2-diisopentadecanoylglycerol (13-methyl-tetradecanoyl, iso-C15) + L-serine → CMP + proton + Phosphatidylserine (13-methyl-tetradecanoyl, iso-C15) in the cytosol. isopentadecanoyl-CDPdiacylglycerol-serine O-phosphatidyltransferase (EC 2.7.8.8), encoded by 469602.3.peg.952. MetaNetX MNXR28686.
- proton + Phosphatidylserine (13-methyl-tetradecanoyl, iso-C15) → Carbon dioxide + Phosphatidylethanolamine (13-methyl-tetradecanoyl, iso-C15) in the cytosol. isopentadecanoyl-phosphatidylserine decarboxylase (EC 4.1.1.65), encoded by 469602.3.peg.1895. MetaNetX MNXR28692.
- Glycerol 3-phosphate + proton + fa6coa,Iso-C16:0 CoA Isohexadecanoyl-CoA → 1-isohexadecanoyl-sn-glycerol 3-phosphate (14-methyl-pentadecanoyl, iso-C16) + Coenzyme A in the cytosol. isohexadecanoyl-glycerol-3-phosphate O-acyltransferase (EC 2.3.1.15), encoded by 469602.3.peg.1364 and 469602.3.peg.492. MetaNetX MNXR28667.
- 1-isohexadecanoyl-sn-glycerol 3-phosphate (14-methyl-pentadecanoyl, iso-C16) + fa6coa,Iso-C16:0 CoA Isohexadecanoyl-CoA → Coenzyme A + proton + 1,2-diisohexadecanoyl-sn-glycerol 3-phosphate (14-methyl-pentadecanoyl, iso-C16) in the cytosol. isohexadecanoyl-1-acylglycerol-3-phosphate O-acyltransferase (EC 2.3.1.51), encoded by 469602.3.peg.840. MetaNetX MNXR28676.
- CTP + proton + 1,2-diisohexadecanoyl-sn-glycerol 3-phosphate (14-methyl-pentadecanoyl, iso-C16) → CDP-1,2-diisohexadecanoylglycerol (14-methyl-pentadecanoyl, iso-C16) + Diphosphate in the cytosol. isohexadecanoyl-phosphatidate cytidylyltransferase (EC 2.7.7.41), encoded by 469602.3.peg.620 or 469602.3.peg.636. MetaNetX MNXR80506.
- CDP-1,2-diisohexadecanoylglycerol (14-methyl-pentadecanoyl, iso-C16) + Glycerol 3-phosphate → CMP + proton + Phosphatidylglycerophosphate (14-methylpentadecanoyl, iso-C16) in the cytosol. isohexadecanoyl-CDPdiacylglycerolsn-glycerol-3-phosphate 3-phosphatidyltransferase (EC 2.7.8.5), encoded by 469602.3.peg.1587 or 469602.3.peg.637. MetaNetX MNXR28721.
- Water + Phosphatidylglycerophosphate (14-methylpentadecanoyl, iso-C16) → Phosphatidylglycerol (14-methylpentadecanoyl, iso-C16) + hydrogenphosphate in the cytosol. isohexadecanoyl-Phosphatidylglycerophosphate phosphohydrolase (EC 3.1.3.27), encoded by 469602.3.peg.97. MetaNetX MNXR28727.
- CDP-1,2-diisohexadecanoylglycerol (14-methyl-pentadecanoyl, iso-C16) + L-serine → CMP + proton + Phosphatidylserine (14-methyl-pentadecanoyl, iso-C16) in the cytosol. isohexadecanoyl-CDPdiacylglycerol-serine O-phosphatidyltransferase (EC 2.7.8.8), encoded by 469602.3.peg.952. MetaNetX MNXR28688.
- proton + Phosphatidylserine (14-methyl-pentadecanoyl, iso-C16) → Carbon dioxide + Phosphatidylethanolamine (14-methyl-pentadecanoyl, iso-C16) in the cytosol. isohexadecanoyl-phosphatidylserine decarboxylase (EC 4.1.1.65), encoded by 469602.3.peg.1895. MetaNetX MNXR28694.
- Glycerol 3-phosphate + fa11coa, Iso-C17:0 CoA Isoheptadecanoyl-CoA → 1-isoheptadecanoyl-sn-glycerol 3-phosphate (15-methyl-hexadecanoyl, iso-C17) + Coenzyme A in the cytosol. isoheptadecanoyl-glycerol-3-phosphate O-acyltransferase (EC 2.3.1.15), encoded by 469602.3.peg.1364 and 469602.3.peg.492. MetaNetX MNXR28662.
- 1-isoheptadecanoyl-sn-glycerol 3-phosphate (15-methyl-hexadecanoyl, iso-C17) + fa11coa, Iso-C17:0 CoA Isoheptadecanoyl-CoA → Coenzyme A + 1,2-diisoheptadecanoyl-sn-glycerol 3-phosphate (15-methyl-hexadecanoyl, iso-C17) in the cytosol. isoheptadecanoyl-1-acylglycerol-3-phosphate O-acyltransferase (EC 2.3.1.51), encoded by 469602.3.peg.840. MetaNetX MNXR28672.
- CTP + proton + 1,2-diisoheptadecanoyl-sn-glycerol 3-phosphate (15-methyl-hexadecanoyl, iso-C17) → CDP-1,2-diisoheptadecanoylglycerol (15-methyl-hexadecanoyl, iso-C17) + Diphosphate in the cytosol. isoheptadecanoyl-phosphatidate cytidylyltransferase (EC 2.7.7.41), encoded by 469602.3.peg.620 or 469602.3.peg.636. MetaNetX MNXR80501.
- CDP-1,2-diisoheptadecanoylglycerol (15-methyl-hexadecanoyl, iso-C17) + Glycerol 3-phosphate → CMP + proton + Phosphatidylglycerophosphate (15-methyl-hexadecanoyl, iso-C17) in the cytosol. isoheptadecanoyl-CDPdiacylglycerolsn-glycerol-3-phosphate 3-phosphatidyltransferase (EC 2.7.8.5), encoded by 469602.3.peg.1587 or 469602.3.peg.637. MetaNetX MNXR28716.
- Water + Phosphatidylglycerophosphate (15-methyl-hexadecanoyl, iso-C17) → Phosphatidylglycerol (15-methyl-hexadecanoyl, iso-C17) + hydrogenphosphate in the cytosol. isoheptadecanoyl-Phosphatidylglycerophosphate phosphohydrolase (EC 3.1.3.27), encoded by 469602.3.peg.97. MetaNetX MNXR28722.
- CDP-1,2-diisoheptadecanoylglycerol (15-methyl-hexadecanoyl, iso-C17) + L-serine → CMP + proton + Phosphatidylserine (15-methyl-hexadecanoyl, iso-C17) in the cytosol. isoheptadecanoyl-CDPdiacylglycerol-serine O-phosphatidyltransferase (EC 2.7.8.8), encoded by 469602.3.peg.952. MetaNetX MNXR28683.
- proton + Phosphatidylserine (15-methyl-hexadecanoyl, iso-C17) → Carbon dioxide + Phosphatidylethanolamine (15-methyl-hexadecanoyl, iso-C17) in the cytosol. isoheptadecanoyl-phosphatidylserine decarboxylase (EC 4.1.1.65), encoded by 469602.3.peg.1895. MetaNetX MNXR28689.
- Glycerol 3-phosphate + Nicotinamide adenine dinucleotide ⇌ Dihydroxyacetone phosphate + proton + Nicotinamide adenine dinucleotide - reduced in the cytosol. Glycerol-3-Phosphate Dehydrogenase (NAD) (EC 1.1.1.94), encoded by 469602.3.peg.1034. MetaNetX MNXR2438.
- Glycerol 3-phosphate + Nicotinamide adenine dinucleotide phosphate → Dihydroxyacetone phosphate + proton + Nicotinamide adenine dinucleotide phosphate - reduced in the cytosol. glycerol-3-phosphate dehydrogenase (NADP) (EC 1.1.1.94), encoded by 469602.3.peg.1034. Rhea 11099; KEGG R00844; MetaNetX MNXR99877.
- CDP-1,2-ditetradecanoylglycerol + L-serine → CMP + proton + phosphatidylserine (ditetradecanoyl, n-C14:0) in the cytosol. Phosphatidylserine syntase (n-C14:0) (EC 2.7.8.8), encoded by 469602.3.peg.952. MetaNetX MNXR69813.
- proton + phosphatidylserine (ditetradecanoyl, n-C14:0) → Carbon dioxide + phosphatidylethanolamine (ditetradecanoyl, n-C14:0) in the cytosol. Phosphatidylserine decarboxylase (n-C14:0) (EC 4.1.1.65), encoded by 469602.3.peg.1895. MetaNetX MNXR69802.
- sn-Glycero-3-phosphocholine + Water → Choline + Glycerol 3-phosphate + proton in the cytosol. Glycerophosphodiester Phosphodiesterase (Glycerophosphocholine) (EC 3.1.4.2, 3.1.4.46), encoded by 469602.3.peg.122 or 469602.3.peg.405 or 469602.3.peg.76. Rhea 16064; KEGG R01030; MetaNetX MNXR100410.
- sn-Glycero-3-phosphoethanolamine + Water → Ethanolamine + Glycerol 3-phosphate + proton in the cytosol. Glycerophosphodiester phosphodiesterase (Glycerophosphoethanolamine) (EC 3.1.4.46), encoded by 469602.3.peg.122 or 469602.3.peg.405 or 469602.3.peg.76. MetaNetX MNXR2803.
- Glycerophosphoglycerol + Water → Glycerol 3-phosphate + Glycerol + proton in the cytosol. Glycerophosphodiester phosphodiesterase (Glycerophosphoglycerol) (EC 3.1.4.46), encoded by 469602.3.peg.122 or 469602.3.peg.405 or 469602.3.peg.76. MetaNetX MNXR69183.

Genes: 469602.3.peg.494, 469602.3.peg.840, 469602.3.peg.1017, 469602.3.peg.620, 469602.3.peg.636, 469602.3.peg.1364, 469602.3.peg.492, 469602.3.peg.1034, 469602.3.peg.460, 469602.3.peg.122, 469602.3.peg.405, 469602.3.peg.76, 469602.3.peg.97, 469602.3.peg.1587, 469602.3.peg.637, 469602.3.peg.1895, 469602.3.peg.952